Organism: Bos taurus
Category: Metabolic
Propagated by homology from PW043830

Description
A triglyceride (TG, triacylglycerol, TAG, or triacylglyceride) is an ester derived from glycerol and three fatty acids. Triglycerides are the main constituents of body fat in humans and other animals, as well as vegetable fat. They are also present in the blood to enable the bidirectional transference of adipose fat and blood glucose from the liver, and are a major component of human skin oils. (Wikipedia) De novo biosynthesis of triglycerides is also known as the phosphatidic acid pathway, and it is mainly associated with the liver and adipose tissue. All membrane-localized enzymes are coloured dark green in the image. First, dihydroxyacetone phosphate (or glycerone phosphate) from glycolysis is used by the cytosolic enzyme glycerol-3-phosphate dehydrogenase [NAD(+)] to synthesize sn-glycerol 3-phosphate. Second, the mitochondrial outer membrane enzyme glycerol-3-phosphate acyltransferase esterifies an acyl-group to the sn-1 position of sn-glycerol 3-phosphate to form 1-acyl-sn-glycerol 3-phosphate (lysophosphatidic acid or LPA). The next three steps are localized to the endoplasmic reticulum membrane. The enzyme 1-acyl-sn-glycerol-3-phosphate acyltransferase converts LPA into phosphatidic acid (1,2-diacyl-sn-glycerol 3-phosphate) by esterifying an acyl-group to the sn-2 position of the glycerol backbone. Next, magnesium-dependent phosphatidate phosphatase catalyzes the conversion of phosphatidic acid into diacylglycerol. Last, the enzyme diacylglycerol O-acyltransferase synthesizes triacylglycerol from diacylglycerol and a fatty acyl-CoA.

Proteins
Glycerol-3-phosphate dehydrogenase [NAD(+)], cytoplasmic (GPD1, Q5EA88)

Metabolites
Anteisoheneicosanoyl-CoA; Coenzyme A; DG(i-24:0/a-21:0/0:0); Dihydroxyacetone phosphate; Glycerol 3-phosphate; Hydrogen Ion; Isotetracosanoyl-CoA; LysoPA(i-24:0/0:0); NAD; NADH; Octanoyl-CoA; PA(i-24:0/a-21:0); Phosphate; TG(i-24:0/a-21:0/8:0); Water

Reactions among these elements
1. Dihydroxyacetone phosphate + NADH => Glycerol 3-phosphate + NAD; catalysed by Glycerol-3-phosphate dehydrogenase [NAD(+)], cytoplasmic (GPD1)
2. Isotetracosanoyl-CoA + Glycerol 3-phosphate => Coenzyme A + LysoPA(i-24:0/0:0); catalysed by Glycerol-3-phosphate acyltransferase (GNPAT)
3. LysoPA(i-24:0/0:0) + Anteisoheneicosanoyl-CoA => Coenzyme A + PA(i-24:0/a-21:0); catalysed by 1-Acyl-sn-glycerol-3-phosphate acyltransferase
4. PA(i-24:0/a-21:0) + Water => DG(i-24:0/a-21:0/0:0) + Phosphate; catalysed by Phosphatidate phosphatase
5. DG(i-24:0/a-21:0/0:0) + Octanoyl-CoA => TG(i-24:0/a-21:0/8:0) + Coenzyme A; catalysed by Diacylglycerol O-acyltransferase

Pathway: De Novo Triacylglycerol Biosynthesis TG(i-24:0/a-21:0/8:0) (PW167740)